One subsystem of Model Exported from COBRA Toolbox (emilpaulitz/PCM), a genome-scale metabolic model of an organism or community that the file does not name: 3 reactions and 8 genes.

1. RuBisCO, EC 4.1.1.39
   O2, oxygen + Ribulose 1,5-bisphosphate + 3 rubisco carboxylation/oxygenation constraint → 2 H+, proton + 3-Phosphoglycerate + 2-Phosphoglycolate  (chloroplast)
   Genes: ((lcl_NC_048431.1_prot_XP_034685518.1_131 or rbcL_GeneID:38346177_ribulose) and At1g67090) or ((lcl_NC_048431.1_prot_XP_034685518.1_131 or rbcL_GeneID:38346177_ribulose) and At5g38410) or ((lcl_NC_048431.1_prot_XP_034685518.1_131 or rbcL_GeneID:38346177_ribulose) and At5g38420) or ((lcl_NC_048431.1_prot_XP_034685518.1_131 or rbcL_GeneID:38346177_ribulose) and At5g38430)
   KEGG R03140

2. 2-phosphoglycolate phosphohydrolase, EC 3.1.3.18
   H2O, water + 2-Phosphoglycolate → Orthophosphate + Glycolate  (chloroplast)
   Genes: LOC117918807 or lcl_NC_048437.1_prot_XP_034691596.1_1180

3. D-glycerate:NAD+ 2-oxidoreductase, EC 1.1.1.26, 1.1.1.29, 1.1.1.81
   Nicotinamide adenine dinucleotide + Glycerate ⇌ Nicotinamide adenine dinucleotide - reduced + Hydroxypyruvate  (chloroplast)
   Note: Imported from aragem model, gpr from Uniprot

Subsystem: MetaCyc:photorespiration I